260223_iJN1463_updated_6 (AzizBenA/iJN1463_plastic_producer): Aromatic Compounds Degradation, Phenylacetyl CoA Catabolom
Organism: Pseudomonas putida KT2440
5 reactions and 7 genes.
The model file names no subsystems; reactions are grouped by the subsystem or pathway that their identifiers have in BiGG, VMH, KEGG or MetaCyc, so a group may be only a fragment of its pathway.

reaction | equation | compartment | EC | gene rule | PMID
Phenylpyruvate decarboxylase | H+ + Phenylpyruvate → CO2 + Phenylacetaldehyde | cytosol | 4.1.1.-, 4.1.1.43 | - | -
Cytochrome c reductase  pqq dependent | 2 Ferricytochrome c [cytosol] + Reduced pyrroloquinoline-quinone [periplasm] → 2 Ferrocytochrome c [cytosol] + Pyrroloquinoline-quinone [periplasm] | several | - | PP_2675 | -
Glycol dehydrogenase  forward rxn  ethanol   acetaldehyde | Glycol + Pyrroloquinoline-quinone → Glycolaldehyde + Reduced pyrroloquinoline-quinone | periplasm | - | qedH-I or qedH-II | -
Phenethylamine pqq  oxidoreductase  deaminating | H2O + Phenethylamine + Pyrroloquinoline-quinone → Ammonium + Phenylacetaldehyde + Reduced pyrroloquinoline-quinone | periplasm | - | PP_3462 and peaB and peaC and peaD | -
PhenylethylalcoholPQQ oxidoreductase | Phenylethyl alcohol + Pyrroloquinoline-quinone → Phenylacetaldehyde + Reduced pyrroloquinoline-quinone | periplasm | - | qedH-I or qedH-II | -